One subsystem of Generated by homology with MetaCyc database (JunGeng/Microbiota-D3), a genome-scale metabolic model of Clostridium sp.: 7 reactions and 8 genes.

- 2-phospho-D-glycerate ⇌ 3-phospho-D-glycerate in the system. 2,3-bisphosphoglycerate-independent phosphoglycerate mutase;2,3-bisphosphoglycerate-dependent phosphoglycerate mutase;cofactor-independent phosphoglycerate mutase (EC 5.4.2.12), encoded by WP_008400728.1 or WP_008401771.1. Rhea 15904; KEGG R01518.
- 2-phospho-D-glycerate ⇌ phosphoenolpyruvate + H2O in the system. enolase;phosphoglycerate enolase;phosphopyruvate hydratase (EC 4.2.1.11), encoded by WP_044944935.1 or WP_044945806.1. Rhea 10167; KEGG R00658.
- ADP + phosphoenolpyruvate + H+ → ATP + pyruvate in the system. pyruvate kinase (EC 2.7.1.40), encoded by WP_008400269.1. Rhea 18157; KEGG R00200.
- D-erythrose 4-phosphate + D-xylulose 5-phosphate ⇌ beta-D-fructofuranose 6-phosphate + D-glyceraldehyde 3-phosphate in the system. transketolase;D-fructose 6-phosphate:D-glyceraldehyde-3-phosphate glycolaldehydetransferase (EC 2.2.1.1), encoded by WP_044945130.1. Rhea 27629; KEGG R01830, R01067.
- Sedoheptulose7-phosphate + D-glyceraldehyde 3-phosphate ⇌ ribose-5-phosphate + D-xylulose 5-phosphate in the system. transketolase;sedoheptulose-7-phosphate:D-glyceraldehyde-3-phosphate glycoaldehyde transferase (EC 2.2.1.1), encoded by WP_044945130.1. Rhea 10511; KEGG R01641.
- ribose-5-phosphate ⇌ D-ribulose 5-phosphate in the system. ribose-5-phosphate isomerase;ribose-5-phosphate isomerase A;ribose 5-phosphate isomerase (EC 5.3.1.6), encoded by WP_021944910.1. Rhea 14660; KEGG R01056.
- D-ribulose 5-phosphate ⇌ D-xylulose 5-phosphate in the system. ribulose-phosphate 3-epimerase;ribulose phosphate 3-epimerase;pentose-5-phosphate 3-epimerase (EC 5.1.3.1), encoded by WP_008401588.1. Rhea 13680; KEGG R01529.

Genes: WP_008400728.1, WP_008401771.1, WP_044945130.1, WP_044944935.1, WP_044945806.1, WP_008401588.1, WP_021944910.1, WP_008400269.1

Subsystem: Rubisco shunt